AGORA 1.03 Bifidobacterium catenulatum DSM 16992: Citric acid cycle
Organism: Bifidobacterium catenulatum DSM 16992
16 reactions and 7 genes.

1. Aconitase (ACONT), EC 4.2.1.3
   Citrate ⇌ Isocitrate  (cytosol)
   Genes: 566552.4.peg.429

2. aconitase (half-reaction B, Isocitrate hydro-lyase) (ACONTb), EC 4.2.1.3
   cis-Aconitate + Water ⇌ Isocitrate  (cytosol)
   Genes: 566552.4.peg.429

3. Isocitrate Dehydrogenase (NADP) (ICDHy)
   Isocitrate + Nicotinamide adenine dinucleotide phosphate → 2-Oxoglutarate + carbon dioxide + Nicotinamide adenine dinucleotide phosphate - reduced  (cytosol)
   Genes: 566552.4.peg.707

4. aconitase (half-reaction A, Citrate hydro-lyase) (ACONTa), EC 4.2.1.3
   Citrate ⇌ cis-Aconitate + Water  (cytosol)
   Genes: 566552.4.peg.429

5. Oxaloacetate synthase, reversible (OAASr)
   Citrate + Coenzyme A + proton ⇌ Acetyl-CoA + Water + Oxaloacetate  (cytosol)
   Genes: 566552.4.peg.1192

6. Malate Dehydrogenase (MDH), EC 1.1.1.299, 1.1.1.37
   (S)-malate(2-) + Nicotinamide adenine dinucleotide ⇌ proton + Nicotinamide adenine dinucleotide - reduced + Oxaloacetate  (cytosol)

7. phosphoenolpyruvate carboxykinase (PPCK), EC 4.1.1.49
   ATP + Oxaloacetate → ADP + carbon dioxide + Phosphoenolpyruvate  (cytosol)

8. succinate dehyrdogenase (SUCD4)
   Flavin adenine dinucleotide reduced + Ubiquinone-8 ⇌ Flavin adenine dinucleotide oxidized + Ubiquinol-8  (cytosol)
   Genes: 566552.4.peg.1656 and 566552.4.peg.1657

9. fumarate reductase (FRD2)
   Fumarate + Menaquinol 8 → Menaquinone 8 + Succinate  (cytosol)
   Genes: 566552.4.peg.1656 and 566552.4.peg.1657

10. succinate dehydrogenase (irreversible) (menaquinone8) (SUCDimq)
   Menaquinone 8 + Succinate → Fumarate + Menaquinol 8  (cytosol)
   Genes: 566552.4.peg.1656 and 566552.4.peg.1657

11. fumarate reductase (FRD3), EC 1.3.99.1
   2-Demethylmenaquinol 8 + Fumarate → 2-Demethylmenaquinone 8 + Succinate  (cytosol)
   Genes: 566552.4.peg.1656 and 566552.4.peg.1657

12. succinate dehydrogenase (SUCD1), EC 1.3.5.1
   Flavin adenine dinucleotide oxidized + Succinate ⇌ Flavin adenine dinucleotide reduced + Fumarate  (cytosol)
   Genes: 566552.4.peg.1656 and 566552.4.peg.1657

13. fumarate reductase (FRD7)
   Fumarate + Ubiquinol-8 → Ubiquinone-8 + Succinate  (cytosol)

14. succinate dehydrogenase (irreversible) (SUCDi)
   Ubiquinone-8 + Succinate → Fumarate + Ubiquinol-8  (cytosol)
   Genes: 566552.4.peg.1656 and 566552.4.peg.1657

15. Fumarase (FUM), EC 4.2.1.2
   Fumarate + Water ⇌ (S)-malate(2-)  (cytosol)

16. succinyl-CoA synthetase (ADP-forming) (SUCOAS), EC 6.2.1.5
   ATP + Coenzyme A + Succinate ⇌ ADP + hydrogenphosphate + Succinyl-CoA  (cytosol)
   Genes: 566552.4.peg.624 and 566552.4.peg.625